One subsystem of Leaf359 (apachecolab/GEM-Generation-Pipeline), a genome-scale metabolic model of an organism or community that the file does not name: 17 reactions and 13 genes.

1. Dihydrodipicolinate synthase
   L-Aspartate 4-semialdehyde + Pyruvate → 2,3-Dihydrodipicolinate + 2 H_2O + H+  (cytosol)
   Genes: WP_056065808.1

2. Dihydrodipicolinate reductase (NADH) reversible, EC 1.3.1.26
   2,3-Dihydrodipicolinate + H+ + NADH → NAD+ + 2,3,4,5-Tetrahydrodipicolinate  (cytosol)
   Genes: WP_056069642.1

3. Tetrahydrodipicolinate succinylase, EC 2.3.1.117
   H_2O + Succinyl-CoA + 2,3,4,5-Tetrahydrodipicolinate → CoA + N-Succinyl-2-L-amino-6-oxoheptanedioate  (cytosol)
   Genes: WP_056070100.1

4. Succinyldiaminopimelate transaminase, EC 2.6.1.17
   2-Oxoglutarate + N-Succinyl-LL-2,6-diaminoheptanedioate ⇌ L-Glutamate + N-Succinyl-2-L-amino-6-oxoheptanedioate  (cytosol)
   Genes: WP_056072369.1 or WP_056072961.1

5. 2 aminoadipate transaminase, EC 2.6.1.39
   2 Oxoadipate + L-Glutamate ⇌ L 2 Aminoadipate + 2-Oxoglutarate  (cytosol)

6. 5-aminopentanoate:2-oxoglutarate aminotransferase, EC 2.6.1.48
   5-Aminopentanoate + 2-Oxoglutarate ⇌ L-Glutamate + 5-Oxopentanoate  (cytosol)

7. Glutarate-semialdehyde:NAD+ oxidoreductase, EC 1.2.1.20
   H_2O + NAD+ + 5-Oxopentanoate ⇌ Glutarate + 2 H+ + NADH  (cytosol)
   Genes: WP_056071315.1

8. Glutaryl-CoA synthetase, EC 6.2.1.6
   ATP + CoA + Glutarate → ADP + Glutaryl-CoA mitochondria + Phosphate  (cytosol)
   Genes: WP_056073732.1

9. Cadaverine aminotranferase
   1,5-Diaminopentane + 2-Oxoglutarate → L-Glutamate + H_2O + H+ + Piperideine  (cytosol)

10. L-aminoadipate-semialdehyde dehydrogenase (NADH), EC 1.2.1.31
   L 2 Aminoadipate 6 semialdehyde + H_2O + NAD+ → L 2 Aminoadipate + 2 H+ + NADH  (cytosol)
   Genes: WP_056066919.1

11. Piperideine dehydrogenase, EC 1.5.1
   2 H_2O + NAD+ + Piperideine → 5-Aminopentanoate + H+ + NADH  (cytosol)

12. Succinyl-diaminopimelate desuccinylase, EC 3.5.1.18
   H_2O + N-Succinyl-LL-2,6-diaminoheptanedioate → LL-2,6-Diaminoheptanedioate + Succinate  (cytosol)

13. Diaminopimelate epimerase, EC 5.1.1.7
   LL-2,6-Diaminoheptanedioate ⇌ Meso-2,6-Diaminoheptanedioate  (cytosol)
   Genes: WP_056069377.1

14. Diaminopimelate decarboxylase, EC 4.1.1.20
   Meso-2,6-Diaminoheptanedioate + H+ → CO_2 + L-Lysine  (cytosol)
   Genes: WP_056067446.1 or WP_056070430.1

15. Lysine decarboxylase, EC 4.1.1.18
   H+ + L-Lysine → 1,5-Diaminopentane + CO_2  (cytosol)
   Genes: WP_056066262.1

16. Dihydrodipicolinate reductase (NADPH), EC 1.3.1.26
   2,3-Dihydrodipicolinate + H+ + NADPH → NADP+ + 2,3,4,5-Tetrahydrodipicolinate  (cytosol)
   Genes: WP_056069642.1

17. ODH2E
   2 Oxoadipate + CoA + NAD+ → CO_2 + Glutaryl-CoA mitochondria + NADH  (cytosol)
   Genes: WP_056071793.1

Genes: WP_056066919.1, WP_056067446.1, WP_056070430.1, WP_056069377.1, WP_056069642.1, WP_056065808.1, WP_056073732.1, WP_056066262.1, WP_056071793.1, WP_056071315.1, WP_056072369.1, WP_056072961.1, WP_056070100.1

Subsystem: Lysine metabolism